Cardiolipin Biosynthesis CL(i-13:0/i-13:0/a-17:0/i-13:0) (SMP0057267, PW058188)

Organism: Homo sapiens
Category: Metabolite Pathway / Disease

Description
Cardiolipin (CL) is an important component of the inner mitochondrial membrane where it constitutes about 20% of the total lipid composition. It is essential for the optimal function of numerous enzymes that are involved in mitochondrial energy metabolism. (Wikipedia) Cardiolipin biosynthesis occurs mainly in the mitochondria, but there also exists an alternative synthesis route for CDP-diacylglycerol that takes place in the endoplasmic reticulum. This second route may supplement this pathway. All membrane-localized enzymes are coloured dark green in the image. First, dihydroxyacetone phosphate (or glycerone phosphate) from glycolysis is used by the cytosolic enzyme glycerol-3-phosphate dehydrogenase [NAD(+)] to synthesize sn-glycerol 3-phosphate. Second, the mitochondrial outer membrane enzyme glycerol-3-phosphate acyltransferase esterifies an acyl-group to the sn-1 position of sn-glycerol 3-phosphate to form 1-acyl-sn-glycerol 3-phosphate (lysophosphatidic acid or LPA). Third, the enzyme 1-acyl-sn-glycerol-3-phosphate acyltransferase converts LPA into phosphatidic acid (PA or 1,2-diacyl-sn-glycerol 3-phosphate) by esterifying an acyl-group to the sn-2 position of the glycerol backbone. PA is then transferred to the inner mitochondrial membrane to continue cardiolipin synthesis. Fourth, magnesium-dependent phosphatidate cytidylyltransferase catalyzes the conversion of PA into CDP-diacylglycerol. Fifth, CDP-diacylglycerol--glycerol-3-phosphate 3-phosphatidyltransferase synthesizes phosphatidylglycerophosphate (PGP). Sixth, phosphatidylglycerophosphatase and protein-tyrosine phosphatase dephosphorylates PGP to form phosphatidylglycerol (PG). Last, cardiolipin synthase catalyzes the synthesis of cardiolipin by transferring a phosphatidyl group from a second CDP-diacylglycerol to PG. It requires a divalent metal cation cofactor. Newly synthesized cardiolipins undergo remodeling, a process carried out by the enzyme tafazzin. A mutated tafazzin gene disrupts this post-synthetic remodeling and causes Barth syndrome (BTHS), an X-linked human disease (PMID: 16973164). BTHS patients seem to lack acyl specificity and consequently, many potential cardiolipin species can exist (PMID: 16226238).

Proteins
Phosphatidate cytidylyltransferase 2 (CDS2, O95674); Cardiolipin synthase (CRLS1, Q9UJA2); CDP-diacylglycerol--glycerol-3-phosphate 3-phosphatidyltransferase, mitochondrial (PGS1, Q32NB8); Glycerol-3-phosphate acyltransferase 1, mitochondrial (GPAM, Q9HCL2); Glycerol-3-phosphate dehydrogenase [NAD(+)], cytoplasmic (GPD1, P21695); Phosphatidylglycerophosphatase and protein-tyrosine phosphatase 1 (PTPMT1, Q8WUK0); 1-acyl-sn-glycerol-3-phosphate acyltransferase epsilon (AGPAT5, Q9NUQ2)

Metabolites
CDP-DG(a-17:0/i-13:0); CDP-DG(i-13:0/i-13:0); CL(i-13:0/i-13:0/a-17:0/i-13:0); Coenzyme A; Cytidine monophosphate; Cytidine triphosphate; Dihydroxyacetone phosphate; Glycerol 3-phosphate; Hydrogen Ion; Isotridecanoyl-CoA; LPA(i-13:0/0:0); NAD; NADH; PA(i-13:0/i-13:0); PG(i-13:0/i-13:0); PGP(i-13:0/i-13:0); Phosphate; Pyrophosphate; Water

Reactions and transport
1. NADH + Dihydroxyacetone phosphate + Hydrogen Ion => NAD + Glycerol 3-phosphate; catalyst: Glycerol-3-phosphate dehydrogenase [NAD(+)], cytoplasmic (GPD1)
2. Isotridecanoyl-CoA + Glycerol 3-phosphate => Coenzyme A + LPA(i-13:0/0:0); catalyst: Glycerol-3-phosphate acyltransferase 1, mitochondrial (GPAM)
3. LPA(i-13:0/0:0) + Isotridecanoyl-CoA => Coenzyme A + PA(i-13:0/i-13:0); catalyst: 1-acyl-sn-glycerol-3-phosphate acyltransferase epsilon (AGPAT5)
4. Cytidine triphosphate + PA(i-13:0/i-13:0) => CDP-DG(i-13:0/i-13:0) + Pyrophosphate; catalyst: Phosphatidate cytidylyltransferase 2 (CDS2); EC 2.7.7.41
5. CDP-DG(i-13:0/i-13:0) + Glycerol 3-phosphate => Cytidine monophosphate + PGP(i-13:0/i-13:0); catalyst: CDP-diacylglycerol--glycerol-3-phosphate 3-phosphatidyltransferase, mitochondrial (PGS1); EC 2.7.8.5
6. Water + PGP(i-13:0/i-13:0) => Phosphate + PG(i-13:0/i-13:0); catalyst: Phosphatidylglycerophosphatase and protein-tyrosine phosphatase 1 (PTPMT1)
7. CDP-DG(a-17:0/i-13:0) + PG(i-13:0/i-13:0) => Cytidine monophosphate + CL(i-13:0/i-13:0/a-17:0/i-13:0); catalyst: Cardiolipin synthase (CRLS1)

Linked pathways
Glycolysis via Dihydroxyacetone phosphate

References
PMID 16678169, PMID 21173190, PMID 22409430, PMID 18238778, PMID 16460752, PMID 24549054, PMID 7772607, PMID 14702039, PMID 17974005